phosphopantothenate biosynthesis I in Hyphomicrobium nitrativorans
Subsystem of Hyphomicrobium-nitrativorans (paromita98/RECONSTRUCTION-OF-GENOME-SCALE-METABOLIC-MODEL), a genome-scale metabolic model of Hyphomicrobium nitrativorans. It holds 6 reactions and 3 genes.

1. 2-dehydropantoate formaldehyde-lyase (3-methyl-2-oxobutanoate-forming), EC 2.1.2.11
   Formaldehyde + 3-Methyl-2-oxobutanoate -> 2-Dehydropantoate  (cytosol)
   Genes: NC_022997_1_591676_590864

2. 5,10-Methylenetetrahydrofolate:3-methyl-2-oxobutanoate hydroxymethyltransferase, EC 2.1.2.11
   H2O + 5-10-Methylenetetrahydrofolate + 3-Methyl-2-oxobutanoate <-> Tetrahydrofolate + 2-Dehydropantoate  (cytosol)
   Genes: NC_022997_1_591676_590864

3. (R)-Pantoate:beta-alanine ligase (AMP-forming), EC 6.3.2.1
   ATP + beta-Alanine + Pantoate -> 2 H+ + AMP + PPi + PAN  (cytosol)
   Genes: NC_022997_1_3136630_3137418

4. ATP:pantothenate 4'-phosphotransferase, EC 2.7.1.33
   ATP + PAN -> H+ + ADP + 4-phosphopantothenate  (cytosol)
   Genes: NC_022997_1_424530_425453

5. ATP:pantothenate 4'-phosphotransferase, EC 2.7.1.33
   ATP + Pantetheine -> H+ + ADP + Phosphopantetheine  (cytosol)
   Genes: NC_022997_1_424530_425453

6. ATP:pantothenate 4'-phosphotransferase, EC 2.7.1.33
   ATP + N-Pantothenoylcysteine -> H+ + ADP + (R)-4'-Phosphopantothenoyl-L-cysteine  (cytosol)
   Genes: NC_022997_1_424530_425453

Genes: NC_022997_1_591676_590864, NC_022997_1_3136630_3137418, NC_022997_1_424530_425453